Folate Metabolism in Levilactobacillus brevis ATCC 367
Subsystem of Lactobacillus brevis ATCC 367 (princebaban11-AxcGod/Cognibiota_Insilico), a genome-scale metabolic model of Levilactobacillus brevis ATCC 367. It holds 9 reactions and 5 genes.
The model file names no subsystems; reactions are grouped by the subsystem or pathway that their identifiers have in BiGG, VMH, KEGG or MetaCyc, so a group may be only a fragment of its pathway.

1. Dihydrofolate reductase (DHFOR2)
   7,8-Dihydrofolate + NADP+ <-> Folate + NADPH  (cytosol)
   Genes: 387344.13.peg.758

2. TetrahydrofolateL-glutamate gamma-ligase (ADP-forming) (FPGS_tm), EC 6.3.2.17
   ATP-energy + L-glutamate + 5,6,7,8-Tetrahydrofolate -> ADP + H+ + phosphate + Tetrahydrofolyl-[Glu](2)  (cytosol)
   Genes: 387344.13.peg.1184

3. 5-Formethyltetrahydrofolate Cyclo-Ligase (FTHFCL), EC 6.3.3.2
   5-formyltetrahydrofolate(2-) + ATP-energy -> ADP + 5,10-Methenyltetrahydrofolate + phosphate  (cytosol)
   Genes: 387344.13.peg.972

4. Methenyltetrahydrofolate Cyclohydrolase (MTHFC), EC 1.5.1.15, 3.5.4.9
   H2O + 5,10-Methenyltetrahydrofolate <-> 10-Formyltetrahydrofolate + H+  (cytosol)
   Genes: 387344.13.peg.804 or 387344.13.peg.951

5. Folylpolyglutamate Synthetase (10Fthf) (FPGS7)
   10-Formyltetrahydrofolate + ATP-energy + 4 L-glutamate -> 10-formyltetrahydrofolate-[Glu](5) + ADP + H+ + 3 H2O + phosphate  (cytosol)
   Genes: 387344.13.peg.1184

6. Methylenetetrahydrofolate Dehydrogenase (NADP) (MTHFD), EC 1.5.1.5
   5,10-Methylenetetrahydrofolate + NADP+ <-> 5,10-Methenyltetrahydrofolate + NADPH  (cytosol)
   Genes: 387344.13.peg.951

7. Alkaline phosphatase (Dihydroneopterin) (AKP1), EC 3.1.3.1
   7,8-dihydroneopterin 3-triphosphate(4-) + 3 H2O -> Dihydroneopterin + 2 H+ + 3 phosphate  (cytosol)

8. Formate-Tetrahydrofolate Ligase (FTHFL)
   ATP-energy + Formate + 5,6,7,8-Tetrahydrofolate -> 10-Formyltetrahydrofolate + ADP + phosphate  (cytosol)
   Genes: 387344.13.peg.804

9. Meso-diaminopimelate D-dehydrogenase (DAPMDH)
   Meso-2,6-Diaminoheptanedioate + H2O + NADP+ <-> H+ + L-2-Amino-6-oxopimelate + NADPH + Ammonium  (cytosol)